682148.3 (emmamglass/bacterialvaginosis_interactions): Drug metabolism - other enzymes
Organism: Gardnerella vaginalis 5-1
7 reactions and 7 genes.
The model file names no subsystems; reactions are grouped by the subsystem or pathway that their identifiers have in BiGG, VMH, KEGG or MetaCyc, so a group may be only a fragment of its pathway.
The model names genes by KEGG entries, such as atm:ANT_25940. These are probably homologs, not this organism's own genes.

reaction | equation | compartment | EC | gene rule | PMID
rxn11757_c: 5-fluorouridine:phosphate alpha-D-ribosyltransferase | Ribose 1-phosphate + 5-FU → 5-Fluorouridine + Phosphate | cytosol | 2.4.2.3 | atm:ANT_25940 or spoa:EQM13_03920 | -
rxn11766_c: 6-Methylthiopurine 5'-Monophosphate Ribonucleotide:Diphosphate Phospho-D-Ribosyltransferase | 6-Methylmercaptopurine + PRPP ⇌ 6-Methylthioinosine-5'-monophosphate + PPi + H+ | cytosol | 2.4.2.8 | gva:HMPREF0424_1133 | -
rxn11765_c: 6-Thioinosine 5'-Monophosphate:Diphosphate Phospho-D-Ribosyltransferase | Mercaptopurine + PRPP ⇌ 6-Thioinosine 5'-monophosphate + PPi + H+ | cytosol | 2.4.2.8 | gva:HMPREF0424_1133 | -
rxn11768_c: 6-thioinosine 5'-monophosphate:NAD+ oxidoreductase | 6-Thioinosine 5'-monophosphate + H2O + NAD ⇌ 6-Thioxanthine 5'-monophosphate + NADH + H+ | cytosol | 1.1.1.205 | gva:HMPREF0424_1082 or gva:HMPREF0424_0814 | -
rxn11772_c: 6-Thioxanthine 5'-Monophosphate:L-Glutamine Amido-Ligase (Amp-Forming) | H2O + ATP + L-Glutamine + 6-Thioxanthine 5'-monophosphate ⇌ 6-Thioguanosine monophosphate + PPi + AMP + L-Glutamate + 3 H+ | cytosol | 6.3.5.2 | gva:HMPREF0424_0626 | -
rxn11773_c: 6-Thioguanosine Monophosphate:Diphosphate Phospho-D-Ribosyltransferase | Thioguanine + PRPP ⇌ 6-Thioguanosine monophosphate + PPi + H+ | cytosol | 2.4.2.8 | gva:HMPREF0424_1133 | -
rxn11749_c: 5'-deoxy-5-fluorocytidine aminohydrolase | 5'-Deoxy-5-fluorocytidine + H2O + H+ ⇌ Doxifluridine + NH3 | cytosol | 3.5.4.5 | gva:HMPREF0424_0498 | -

Genes: gva:HMPREF0424_1082, gva:HMPREF0424_0814, atm:ANT_25940, spoa:EQM13_03920, gva:HMPREF0424_1133, gva:HMPREF0424_0626, gva:HMPREF0424_0498